Corynebacterium glutamicum ATCC 13032_GCF_000011325.1.seed (wupeng1998/PEAR): Glycerolipid metabolism
Organism: Corynebacterium glutamicum ATCC 13032
3 reactions and 5 genes.
The model file names no subsystems; reactions are grouped by the subsystem or pathway that their identifiers have in BiGG, VMH, KEGG or MetaCyc, so a group may be only a fragment of its pathway.

1. ATP:glycerol 3-phosphotransferase, EC 2.7.1.30
   ATP + Glycerol -> ADP + H+ + Glycerol-3-phosphate  (cytosol)
   Genes: glpK [WP_003857839.1]

2. Glycerol:NAD+ oxidoreductase, EC 1.1.1.-, 1.1.1.1, 1.1.1.21
   NAD + Glycerol <-> NADH + H+ + D-Glyceraldehyde  (cytosol)
   Genes: fudC [WP_011013571.1] or CGL_RS01170 [WP_011013485.1] or adhP [WP_011015397.1]

3. D-Glyceraldehyde:NAD+ oxidoreductase, EC 1.2.1.3
   H2O + NAD + D-Glyceraldehyde -> NADH + 2 H+ + Glycerate  (cytosol)
   Genes: exaC [WP_011015386.1]